PlantCoreMetabolism v1.3.0 (sshameer/Sorghum): prolinebiosynthesisI
Organism: Zea mays
5 reactions and 6 genes.

- 0.65 ATP + 0.35 aATP + L-Glutamate → 0.91 L-GLUTAMATE-5-P + 0.5 ADP + 0.5 aADP + 0.76 H+ + 0.09 aL-GLUTAMATE-5-P_c in the cytoplasm. GLUTKIN-RXN:Glutamate 5-kinase (EC 2.7.2.11), encoded by Zm00001d010056 or Zm00001d005299 or Zm00001d038358 or Zm00001d012391.
- L GLUTAMATE GAMMA SEMIALDEHYDE ⇌ H+ + L-DELTA-PYRROLINE_5-CARBOXYLATE + H2O in the mitochondrion. SPONTPRO-RXN:NIL, no gene assigned.
- L-GLUTAMATE-GAMMA-SEMIALDEHYDE_c ⇌ L-DELTA1-PYRROLINE-5-CARBOXYLATE_c + H2O in the cytoplasm. SPONTPRO-RXN:NIL, no gene assigned.
- L-DELTA1-PYRROLINE-5-CARBOXYLATE_c + NADH + H+ → NAD + L-Proline in the cytoplasm. PYRROLINECARBREDUCT-RXN:Pyrroline-5-carboxylate reductase (EC 1.5.1.2), encoded by Zm00001d043756 or Zm00001d042117.
- H+ + NADPH + L-DELTA1-PYRROLINE-5-CARBOXYLATE_c → NADP + L-Proline in the cytoplasm. PYRROLINECARBREDUCT-RXN:Pyrroline-5-carboxylate reductase (EC 1.5.1.2), encoded by Zm00001d043756 or Zm00001d042117.